211880.31 (emmamglass/PATHGENN): Glutathione metabolism
Organism: Leptospira interrogans serovar Canicola
9 reactions and 11 genes.
The model file names no subsystems; reactions are grouped by the subsystem or pathway that their identifiers have in BiGG, VMH, KEGG or MetaCyc, so a group may be only a fragment of its pathway.
Gene identifiers with a prefix, such as lis:LIL_13546, appear to be sequence matches in KEGG and can belong to other species.

1. GLUTATHIONE PEROXIDASE 6, EC 1.11.1.9
   H2O2 + 2 GSH → 2 H2O + Oxidized glutathione  (cytosol)
   Genes: lis:LIL_13546 or lis:LIL_10968

2. S-adenosylmethioninamine:cadaverine 3-aminopropyltransferase, EC 2.5.1.16
   Cadaverine + S-Adenosylmethioninamine ⇌ Aminopropylcadaverine + H+ + 5-Methylthioadenosine  (cytosol)
   Genes: lis:LIL_10439 or lil:LB_311

3. Isocitrate Dehydrogenase (Nadp+), EC 1.1.1.42
   NADP + Isocitrate → NADPH + CO2 + 2-Oxoglutarate  (cytosol)
   Genes: lil:LA_4171 or lil:LA_4067

4. (5-Glutamyl)-peptide:amino-acid 5-glutamyltransferase, EC 2.3.2.2
   R-S-Glutathione + H2O ⇌ R-S-Cysteinylglycine + L-Glutamate  (cytosol)
   Genes: lil:LA_2105

5. Gamma-Glutamylcysteine Synthetase, EC 6.3.2.2
   ATP + L-Glutamate + L-Cysteine → gamma-Glutamylcysteine + ADP + Phosphate + H+  (cytosol)
   Genes: lic:LIC_11812 or hcv:FTV88_0636

6. Glutathione Gamma-Glutamylaminopeptidase, EC 2.3.2.2, 3.4.19.13
   H2O + GSH ⇌ L-Glutamate + Cys-Gly  (cytosol)
   Genes: lil:LA_2105

7. L-cysteinylglycine dipeptidase, EC 3.4.11.1, 3.4.11.2, 3.4.11.23
   Cys-Gly + H2O ⇌ Glycine + L-Cysteine  (cytosol)
   Genes: lic:LIC_12591 or lil:LA_3441

8. Cytosol Aminopeptidase, EC 3.4.11.1, 3.4.11.2, 3.4.11.23
   R-S-Cysteinylglycine + H2O ⇌ R-S-Alanine + Glycine  (cytosol)
   Genes: lic:LIC_12591 or lil:LA_3441

9. Glutathione:L-Amino-Acid 5-Glutamyltransferase, EC 2.3.2.2
   L-Amino acid + GSH ⇌ (5-L-Glutamyl)-L-amino acid + Cys-Gly  (cytosol)
   Genes: lil:LA_2105